Pyruvate metabolism - Providencia stuartii BE2467
KEGG pathway psta00620
Organism: Providencia stuartii BE2467 (Prokaryotes > Bacteria > Enterobacteria > Providencia)
The steps and any description are KEGG's general ones. This genome's genes are matched to them by orthology.
Only part of this genome's gene assignments is listed here.
Class: Metabolism > Carbohydrate metabolism

Pyruvate oxidation, pyruvate => acetyl-CoA (module M00307, complete in this genome):
Step 1: Pyruvate + Thiamin diphosphate => 2-(alpha-Hydroxyethyl)thiamine diphosphate. Pyruvate + Thiamin diphosphate <=> 2-(alpha-Hydroxyethyl)thiamine diphosphate + CO2 (R00014, EC 1.2.4.1). Catalysed by pyruvate dehydrogenase E1 component: BGK56_07000.
Step 2: 2-(alpha-Hydroxyethyl)thiamine diphosphate + Enzyme N6-(lipoyl)lysine <=> [Dihydrolipoyllysine-residue acetyltransferase] S-acetyldihydrolipoyllysine + Thiamin diphosphate (R03270, EC 1.2.4.1). Catalysed by pyruvate dehydrogenase E1 component: BGK56_07000.
Step 3: [Dihydrolipoyllysine-residue acetyltransferase] S-acetyldihydrolipoyllysine <=> Acetyl-CoA + Enzyme N6-(dihydrolipoyl)lysine. Acetyl-CoA + Enzyme N6-(dihydrolipoyl)lysine <=> CoA + [Dihydrolipoyllysine-residue acetyltransferase] S-acetyldihydrolipoyllysine (R02569, EC 2.3.1.12). Catalysed by pyruvate dehydrogenase E2 component (dihydrolipoyllysine-residue acetyltransferase): aceF (BGK56_06995).
* Alternative to steps 1-3: Pyruvate => Acetyl-CoA. Pyruvate + CoA + NAD+ <=> Acetyl-CoA + CO2 + NADH + H+ (R00209, EC 1.2.1.104). Catalysed by pyruvate dehydrogenase E1 component: BGK56_07000; dihydrolipoyl dehydrogenase: BGK56_06990; pyruvate dehydrogenase E2 component (dihydrolipoyllysine-residue acetyltransferase): aceF.
Step 4: Enzyme N6-(dihydrolipoyl)lysine <=> Enzyme N6-(lipoyl)lysine. Enzyme N6-(dihydrolipoyl)lysine + NAD+ <=> Enzyme N6-(lipoyl)lysine + NADH + H+ (R07618, EC 1.8.1.4). Catalysed by dihydrolipoyl dehydrogenase: BGK56_06990.

Phosphate acetyltransferase-acetate kinase pathway, acetyl-CoA => acetate (module M00579, complete in this genome):
Step 1: Acetyl-CoA <=> Acetyl phosphate. Acetyl-CoA + Orthophosphate <=> CoA + Acetyl phosphate (R00230, EC 2.3.1.8). Catalysed by phosphate acetyltransferase: BGK56_05780.
Step 2: Acetyl phosphate <=> Acetate. ATP + Acetate <=> ADP + Acetyl phosphate (R00315, EC 2.7.2.1). Catalysed by acetate kinase: BGK56_05775.

CAM (Crassulacean acid metabolism), dark (module M00168, complete in this genome):
Step 1: Phosphoenolpyruvate + CO2 => Oxaloacetate. Orthophosphate + Oxaloacetate <=> H2O + Phosphoenolpyruvate + CO2 (R00345, EC 4.1.1.31). Catalysed by phosphoenolpyruvate carboxylase: BGK56_14090.
Step 2: Oxaloacetate <=> (S)-Malate. (S)-Malate + NAD+ <=> Oxaloacetate + NADH + H+ (R00342, EC 1.1.1.37). Catalysed by malate dehydrogenase: BGK56_15030.

Further reactions:
* (S)-Malate <=> Pyruvate + CO2. (S)-Malate + NADP+ <=> Pyruvate + CO2 + NADPH + H+ (R00216, EC 1.1.1.40). Catalysed by malate dehydrogenase (oxaloacetate-decarboxylating)(NADP+): BGK56_04010.
* Pyruvate <=> Phosphoenolpyruvate. ATP + Pyruvate + H2O <=> AMP + Phosphoenolpyruvate + Orthophosphate (R00199, EC 2.7.9.2). Catalysed by pyruvate, water dikinase: BGK56_01520.
* Phosphoenolpyruvate => Pyruvate. ATP + Pyruvate <=> ADP + Phosphoenolpyruvate (R00200, EC 2.7.1.40). Catalysed by pyruvate kinase: BGK56_01580, BGK56_02315.
* Acetyl phosphate => Acetate. Acetyl phosphate + H2O <=> Acetate + Orthophosphate (R00317, EC 3.6.1.7). Catalysed by acylphosphatase: BGK56_19670.
* Acetyl-CoA + Formate <=> Pyruvate. Acetyl-CoA + Formate <=> CoA + Pyruvate (R00212, EC 2.3.1.54). Catalysed by formate C-acetyltransferase: BGK56_19370.
* Acetate <=> Acetyl adenylate. ATP + Acetate <=> Diphosphate + Acetyl adenylate (R00316, EC 6.2.1.1). Catalysed by acetyl-CoA synthetase: BGK56_13135.
* Acetyl adenylate <=> Acetyl-CoA. Acetyl adenylate + CoA <=> AMP + Acetyl-CoA (R00236, EC 6.2.1.1). Catalysed by acetyl-CoA synthetase: BGK56_13135.
* Acetyl-CoA => (S)-Malate. (S)-Malate + CoA <=> Acetyl-CoA + H2O + Glyoxylate (R00472, EC 2.3.3.9). Catalysed by malate synthase: BGK56_11500.
* (S)-Malate <=> Pyruvate. (S)-Malate + NAD+ <=> Pyruvate + CO2 + NADH + H+ (R00214, EC 1.1.1.38). Catalysed by malate dehydrogenase (oxaloacetate-decarboxylating): BGK56_18980.
* Pyruvate => Acetate. Pyruvate + Ubiquinone + H2O <=> Acetate + Ubiquinol + CO2 (R03145, EC 1.2.5.1). Catalysed by pyruvate dehydrogenase (quinone): BGK56_10030, BGK56_12325.
* Acetyl-CoA => Malonyl-CoA. ATP + Acetyl-CoA + HCO3- <=> ADP + Orthophosphate + Malonyl-CoA (R00742, EC 6.4.1.2). Catalysed by acetyl-CoA carboxylase, biotin carboxylase subunit: BGK56_16275; acetyl-CoA carboxylase carboxyl transferase subunit alpha: BGK56_02675, BGK56_17900; acetyl-CoA carboxylase carboxyl transferase subunit beta: BGK56_05850; acetyl-CoA carboxylase biotin carboxyl carrier protein: BGK56_16280; acetyl-CoA/propionyl-CoA/long-chain acyl-CoA carboxylase, biotin carboxylase, biotin carboxyl carrier protein: BGK56_05335.
* Acetyl-CoA => alpha-Isopropylmalate. alpha-Isopropylmalate + CoA <=> Acetyl-CoA + 3-Methyl-2-oxobutanoic acid + H2O (R01213, EC 2.3.3.13). Catalysed by 2-isopropylmalate synthase: BGK56_07175.
* Pyruvate <=> (R)-Lactate. (R)-Lactate + Quinone <=> Pyruvate + Hydroquinone (R11591, EC 1.1.5.12). Catalysed by D-lactate dehydrogenase (quinone): BGK56_05075.
* (R)-Lactate <=> Pyruvate. (R)-Lactate + NAD+ <=> Pyruvate + NADH + H+ (R00704, EC 1.1.1.28). Catalysed by D-lactate dehydrogenase (quinone): BGK56_05075; D-lactate dehydrogenase: BGK56_02465.
* Oxaloacetate <=> Phosphoenolpyruvate. ATP + Oxaloacetate <=> ADP + Phosphoenolpyruvate + CO2 (R00341, EC 4.1.1.49). Catalysed by phosphoenolpyruvate carboxykinase (ATP): BGK56_12990.
* Phosphoenolpyruvate => Pyruvate. Nucleoside triphosphate + Pyruvate <=> NDP + Phosphoenolpyruvate (R02320, EC 2.7.1.40). Catalysed by pyruvate kinase: BGK56_01580, BGK56_02315.
* (S)-Malate <=> Fumarate. (S)-Malate <=> Fumarate + H2O (R01082, EC 4.2.1.2). Catalysed by fumarate hydratase, class I: BGK56_15745; fumarate hydratase, class II: BGK56_03305, BGK56_05325.
* Fumarate => Succinate. Quinone + Succinate <=> Hydroquinone + Fumarate (R02164, EC 1.3.5.1). Catalysed by succinate dehydrogenase iron-sulfur subunit: BGK56_16035; succinate dehydrogenase subunit C: BGK56_16030; succinate dehydrogenase subunit D: BGK56_16025.
* (S)-Malate <=> Oxaloacetate. (S)-Malate + FAD <=> Oxaloacetate + FADH2 (R01257, EC 1.1.5.4). Catalysed by malate dehydrogenase (quinone): BGK56_14940.
* Acetaldehyde <=> Acetyl-CoA. Acetaldehyde + CoA + NAD+ <=> Acetyl-CoA + NADH + H+ (R00228, EC 1.2.1.10). Catalysed by acetaldehyde dehydrogenase / alcohol dehydrogenase: BGK56_03605.
* Ethanol <=> Acetaldehyde. Ethanol + NAD+ <=> Acetaldehyde + NADH + H+ (R00754, EC 1.1.1.1). Catalysed by S-(hydroxymethyl)glutathione dehydrogenase / alcohol dehydrogenase: BGK56_02775, BGK56_21440; acetaldehyde dehydrogenase / alcohol dehydrogenase: BGK56_03605.
* (R)-S-Lactoylglutathione => (R)-Lactate. (R)-S-Lactoylglutathione + H2O <=> Glutathione + (R)-Lactate (R01736, EC 3.1.2.6). Catalysed by hydroxyacylglutathione hydrolase: BGK56_09760, BGK56_19545.
* (R)-Lactaldehyde <=> Methylglyoxal. (R)-Lactaldehyde + NAD+ <=> Methylglyoxal + NADH + H+ (R02527, EC 1.1.1.79). Catalysed by glyoxylate/hydroxypyruvate reductase: ghrA (BGK56_02150).
* (R)-S-Lactoylglutathione <=> Methylglyoxal. (R)-S-Lactoylglutathione <=> Glutathione + Methylglyoxal (R02530, EC 4.4.1.5). Catalysed by lactoylglutathione lyase: BGK56_01655.

Other genes on the map:
* BGK56_02400: isomerase/hydrolase [K29029; EC 5.3.2.2]

Modules complete in this genome:
* Phosphate acetyltransferase-acetate kinase pathway, acetyl-CoA => acetate (M00579)
* CAM (Crassulacean acid metabolism), dark (M00168)
* Pyruvate oxidation, pyruvate => acetyl-CoA (M00307)
